# Butanoate metabolism - Streptococcus gallolyticus subsp. gallolyticus ATCC BAA-2069
KEGG pathway sgg00650
Organism: Streptococcus gallolyticus subsp. gallolyticus ATCC BAA-2069 (Prokaryotes > Bacteria > Bacilli > Streptococcus)
The steps and any description are KEGG's general ones. This genome's genes are matched to them by orthology.
Only part of this genome's gene assignments is listed here.
Class: Metabolism > Carbohydrate metabolism

Reactions
- Acetoacetyl-CoA + Acetyl-CoA => (S)-3-Hydroxy-3-methylglutaryl-CoA. (S)-3-Hydroxy-3-methylglutaryl-CoA + CoA <=> Acetyl-CoA + H2O + Acetoacetyl-CoA (R01978, EC 2.3.3.10). Catalysed by hydroxymethylglutaryl-CoA synthase: mvaS (SGGBAA2069_c12500).
- Succinate semialdehyde => Succinate. Succinate semialdehyde + NAD+ + H2O <=> Succinate + NADH + H+ (R00713, EC 1.2.1.16). Catalysed by succinate-semialdehyde dehydrogenase / glutarate-semialdehyde dehydrogenase: gabD (SGGBAA2069_c08990).
- Succinate semialdehyde => Succinate. Succinate semialdehyde + NADP+ + H2O <=> Succinate + NADPH + H+ (R00714, EC 1.2.1.16, 1.2.1.79). Catalysed by succinate-semialdehyde dehydrogenase / glutarate-semialdehyde dehydrogenase: gabD.
- Pyruvate => Acetyl-CoA. Acetyl-CoA + Formate <=> CoA + Pyruvate (R00212, EC 2.3.1.54). Catalysed by formate C-acetyltransferase: pflB (SGGBAA2069_c19030).
- Pyruvate => (S)-2-Acetolactate. (S)-2-Acetolactate + CO2 <=> 2 Pyruvate (R00226, EC 2.2.1.6). Catalysed by acetolactate synthase I/III small subunit: ilvH (SGGBAA2069_c02940).
- (S)-2-Acetolactate => (R)-Acetoin. (S)-2-Acetolactate <=> (R)-Acetoin + CO2 (R02948, EC 4.1.1.5). Catalysed by acetolactate decarboxylase: aldB (SGGBAA2069_c08150).
- (R)-Acetoin <=> (R,R)-Butane-2,3-diol. (R,R)-Butane-2,3-diol + NAD+ <=> (R)-Acetoin + NADH + H+ (R02946, EC 1.1.1.4). Catalysed by meso-butanediol dehydrogenase / (S,S)-butanediol dehydrogenase / diacetyl reductase: butA (SGGBAA2069_c04210).
- Diacetyl => (R)-Acetoin. (R)-Acetoin + NAD+ <=> Diacetyl + NADH + H+ (R02855, EC 1.1.1.303). Catalysed by meso-butanediol dehydrogenase / (S,S)-butanediol dehydrogenase / diacetyl reductase: butA.
- Diacetyl => (S)-Acetoin. Diacetyl + NADH + H+ <=> (S)-Acetoin + NAD+ (R09078, EC 1.1.1.304). Catalysed by meso-butanediol dehydrogenase / (S,S)-butanediol dehydrogenase / diacetyl reductase: butA.
- (S)-Acetoin <=> (S,S)-Butane-2,3-diol. (S,S)-Butane-2,3-diol + NAD+ <=> (S)-Acetoin + NADH + H+ (R03707, EC 1.1.1.76). Catalysed by meso-butanediol dehydrogenase / (S,S)-butanediol dehydrogenase / diacetyl reductase: butA.
- Butanal => Butanoyl-CoA. Butanal + CoA + NAD+ <=> Butanoyl-CoA + NADH + H+ (R01172, EC 1.2.1.10). Catalysed by acetaldehyde dehydrogenase / alcohol dehydrogenase: adhE (SGGBAA2069_c02350).
- meso-2,3-Butanediol <=> (R)-Acetoin. meso-2,3-Butanediol + NAD+ <=> (R)-Acetoin + NADH + H+ (R10505, EC 1.1.1.-). Catalysed by meso-butanediol dehydrogenase / (S,S)-butanediol dehydrogenase / diacetyl reductase: butA.
